Benzoxazinoid biosynthesis in Francisella tularensis subsp. holarctica (strain OSU18)
Subsystem of Path2Models BMID000000141504, a genome-scale metabolic model of Francisella tularensis subsp. holarctica (strain OSU18). It holds 1 reaction and 1 gene.
The model assigns no subsystems; reactions are grouped by the KEGG pathway of their KEGG reaction, so a group may be only a fragment of its pathway. Arrows are two-way because the pipeline did not curate directions.

1. (1S,2R)-1-C-(indol-3-yl)glycerol 3-phosphate D-glyceraldehyde-3-phosphate-lyase (MNXR5141_i), EC 4.1.2.8, 4.2.1.20
   indole + D-glyceraldehyde 3-phosphate ⇌ (1S,2R)-1-C-(indol-3-yl)glycerol 3-phosphate(2-)  (intracellular)
   Genes: FTH_0092